Valine, leucine and isoleucine biosynthesis - Bacillus velezensis UCMB5113
KEGG pathway bamn00290
Organism: Bacillus velezensis UCMB5113 (Prokaryotes > Bacteria > Bacilli > Bacillus)
Genes are placed on KEGG's reference pathway by orthology. The organism may not use every step.
Class: Metabolism > Amino acid metabolism

[Valine/isoleucine biosynthesis, pyruvate => valine / 2-oxobutanoate => isoleucine (module M00019, complete in this genome)]
(1) Pyruvate => (S)-2-Acetolactate. (S)-2-Acetolactate + CO2 <=> 2 Pyruvate (R00226, EC 2.2.1.6). Catalysed by acetolactate synthase I/II/III large subunit: ilvB (BASU_2482), alsS (BASU_3236); acetolactate synthase I/III small subunit: ilvH (BASU_2481).
(2) (S)-2-Acetolactate <=> 3-Hydroxy-3-methyl-2-oxobutanoic acid (R05071, EC 1.1.1.86). Catalysed by ketol-acid reductoisomerase: ilvC (BASU_2480).
(3) 3-Hydroxy-3-methyl-2-oxobutanoic acid <=> (R)-2,3-Dihydroxy-3-methylbutanoate. (R)-2,3-Dihydroxy-3-methylbutanoate + NADP+ <=> 3-Hydroxy-3-methyl-2-oxobutanoic acid + NADPH + H+ (R04440, EC 1.1.1.86). Catalysed by ketol-acid reductoisomerase: ilvC.
* Alternative to steps 2-3: (S)-2-Acetolactate => (R)-2,3-Dihydroxy-3-methylbutanoate. (R)-2,3-Dihydroxy-3-methylbutanoate + NADP+ <=> (S)-2-Acetolactate + NADPH + H+ (R04439, EC 1.1.1.86). Catalysed by ketol-acid reductoisomerase: ilvC.
(4) (R)-2,3-Dihydroxy-3-methylbutanoate => 3-Methyl-2-oxobutanoic acid. (R)-2,3-Dihydroxy-3-methylbutanoate <=> 3-Methyl-2-oxobutanoic acid + H2O (R04441, EC 4.2.1.9). Catalysed by dihydroxy-acid dehydratase: ilvD (BASU_1932).
(5) 3-Methyl-2-oxobutanoic acid => L-Valine. L-Valine + 2-Oxoglutarate <=> 3-Methyl-2-oxobutanoic acid + L-Glutamate (R01214, EC 2.6.1.42). Catalysed by branched-chain amino acid aminotransferase: ilvE (BASU_0235), ilvK (BASU_3482).
(6) New starting compound: 2-Oxobutanoate => (S)-2-Aceto-2-hydroxybutanoate. Pyruvate + 2-Oxobutanoate <=> (S)-2-Aceto-2-hydroxybutanoate + CO2 (R08648, EC 2.2.1.6). Catalysed by acetolactate synthase I/II/III large subunit: ilvB, alsS; acetolactate synthase I/III small subunit: ilvH.
(7) (S)-2-Aceto-2-hydroxybutanoate <=> (R)-3-Hydroxy-3-methyl-2-oxopentanoate (R05069, EC 1.1.1.86). Catalysed by ketol-acid reductoisomerase: ilvC.
(8) (R)-3-Hydroxy-3-methyl-2-oxopentanoate <=> (R)-2,3-Dihydroxy-3-methylpentanoate. (R)-2,3-Dihydroxy-3-methylpentanoate + NADP+ <=> (R)-3-Hydroxy-3-methyl-2-oxopentanoate + NADPH + H+ (R05068, EC 1.1.1.86). Catalysed by ketol-acid reductoisomerase: ilvC.
(9) (R)-2,3-Dihydroxy-3-methylpentanoate => (S)-3-Methyl-2-oxopentanoic acid. (R)-2,3-Dihydroxy-3-methylpentanoate <=> (S)-3-Methyl-2-oxopentanoic acid + H2O (R05070, EC 4.2.1.9). Catalysed by dihydroxy-acid dehydratase: ilvD.
(10) (S)-3-Methyl-2-oxopentanoic acid => L-Isoleucine. L-Isoleucine + 2-Oxoglutarate <=> (S)-3-Methyl-2-oxopentanoic acid + L-Glutamate (R02199, EC 2.6.1.42). Catalysed by branched-chain amino acid aminotransferase: ilvE, ilvK.

[Leucine biosynthesis, 2-oxoisovalerate => 2-oxoisocaproate (module M00432, complete in this genome)]
(1) 3-Methyl-2-oxobutanoic acid + Acetyl-CoA => alpha-Isopropylmalate. alpha-Isopropylmalate + CoA <=> Acetyl-CoA + 3-Methyl-2-oxobutanoic acid + H2O (R01213, EC 2.3.3.13). Catalysed by 2-isopropylmalate synthase: leuA (BASU_2479).
(2) alpha-Isopropylmalate <=> (2R,3S)-3-Isopropylmalate. alpha-Isopropylmalate <=> 2-Isopropylmaleate + H2O (R03968, EC 4.2.1.33). Catalysed by 3-isopropylmalate/(R)-2-methylmalate dehydratase large subunit: leuC (BASU_2477); 3-isopropylmalate/(R)-2-methylmalate dehydratase small subunit: leuD (BASU_2476). Then: (2R,3S)-3-Isopropylmalate <=> 2-Isopropylmaleate + H2O (R04001, EC 4.2.1.33). Catalysed by 3-isopropylmalate/(R)-2-methylmalate dehydratase large subunit: leuC; 3-isopropylmalate/(R)-2-methylmalate dehydratase small subunit: leuD.
(3) (2R,3S)-3-Isopropylmalate => 4-Methyl-2-oxopentanoate. (2R,3S)-3-Isopropylmalate + NAD+ <=> (2S)-2-Isopropyl-3-oxosuccinate + NADH + H+ (R04426, EC 1.1.1.85). Catalysed by 3-isopropylmalate dehydrogenase: leuB (BASU_2478). Then: 4-Methyl-2-oxopentanoate + CO2 <=> (2S)-2-Isopropyl-3-oxosuccinate (R01652). Non-enzymatic.

[Isoleucine biosynthesis, pyruvate => 2-oxobutanoate (module M00535, partly present)]
(1) Pyruvate => (R)-2-Methylmalate. Reaction R07399. No gene is listed for this step.
(2) (R)-2-Methylmalate => 2-Methylmaleate. (R)-2-Methylmalate <=> 2-Methylmaleate + H2O (R03896, EC 4.2.1.35). Catalysed by 3-isopropylmalate/(R)-2-methylmalate dehydratase large subunit: leuC; 3-isopropylmalate/(R)-2-methylmalate dehydratase small subunit: leuD.
(3) 2-Methylmaleate => D-erythro-3-Methylmalate. 2-Methylmaleate + H2O <=> D-erythro-3-Methylmalate (R03898, EC 4.2.1.35). Catalysed by 3-isopropylmalate/(R)-2-methylmalate dehydratase large subunit: leuC; 3-isopropylmalate/(R)-2-methylmalate dehydratase small subunit: leuD.
(4) D-erythro-3-Methylmalate => 2-Oxobutanoate. 2-Oxobutanoate + CO2 + NADH + H+ <=> D-erythro-3-Methylmalate + NAD+ (R00994, EC 1.1.1.85). Catalysed by 3-isopropylmalate dehydrogenase: leuB.

[Further reactions]
* L-Threonine => 2-Oxobutanoate. L-Threonine <=> 2-Oxobutanoate + Ammonia (R00996, EC 4.3.1.19). Catalysed by threonine dehydratase: ilvA (BASU_1923).
* 3-Methyl-2-oxobutanoic acid => L-Valine. L-Valine + H2O + NAD+ <=> 3-Methyl-2-oxobutanoic acid + Ammonia + NADH + H+ (R01434, EC 1.4.1.9). Catalysed by leucine dehydrogenase: bcd (BASU_2161).
* (S)-3-Methyl-2-oxopentanoic acid => L-Isoleucine. L-Isoleucine + NAD+ + H2O <=> (S)-3-Methyl-2-oxopentanoic acid + Ammonia + NADH + H+ (R02196, EC 1.4.1.9). Catalysed by leucine dehydrogenase: bcd.
* L-Leucine <=> 4-Methyl-2-oxopentanoate. L-Leucine + H2O + NAD+ <=> 4-Methyl-2-oxopentanoate + Ammonia + NADH + H+ (R01088, EC 1.4.1.9). Catalysed by leucine dehydrogenase: bcd.
* L-Leucine <=> 4-Methyl-2-oxopentanoate. L-Leucine + 2-Oxoglutarate <=> 4-Methyl-2-oxopentanoate + L-Glutamate (R01090, EC 2.6.1.42). Catalysed by branched-chain amino acid aminotransferase: ilvE, ilvK.

[Modules complete in this genome]
* Valine/isoleucine biosynthesis, pyruvate => valine / 2-oxobutanoate => isoleucine (M00019)
* Isoleucine biosynthesis, threonine => 2-oxobutanoate => isoleucine (M00570)
* Leucine biosynthesis, 2-oxoisovalerate => 2-oxoisocaproate (M00432)
